One subsystem of AGORA2 Staphylococcus epidermidis NIH08001, a genome-scale metabolic model of Staphylococcus epidermidis NIH08001, version 2.01: 17 reactions and 16 genes.

reaction | equation | compartment | EC | gene rule | PMID
S-Adenosyl-L-methionine:zymosterol C-methyltransferase | S-Adenosyl-L-methionine + zymosterol ⇌ S-Adenosyl-L-homocysteine + Fecosterol + proton | cytosol | - | EQW00_RS07065 or HMPREF1390_RS00150 | -
S-Adenosyl-L-methionine: Cycloartenol Methyltransferase | S-Adenosyl-L-methionine + Cycloartenol ⇌ 24-Methylenecycloartanol + S-Adenosyl-L-homocysteine + proton | cytosol | - | EQW00_RS07065 or HMPREF1390_RS00150 | -
S-adenosyl-L-methionine:16-methoxy-2,3-dihydro-3-hydroxytabersonine N-methyltransferase | 16-Methoxy-2,3-dihydro-3-hydroxytabersonine + S-Adenosyl-L-methionine ⇌ S-Adenosyl-L-homocysteine + Deacetoxyvindoline + proton | cytosol | - | panB or HMPREF1390_RS03505 | -
Deoxylimonate A-ring-lactonohydrolase | Deoxylimonate + Water ⇌ Deoxylimononic acid D-ring-lactone + proton | cytosol | - | EQW00_RS07735 or HMPREF1390_RS09240 or HMPREF1390_RS11385 or EQW00_RS05520 | -
Gamma-Coniceine reductase | gamma-Coniceine + Nicotinamide adenine dinucleotide phosphate - reduced ⇌ Coniine + Nicotinamide adenine dinucleotide phosphate | cytosol | - | WP_002438089.1 | -
hydroxycinnamoyl-CoA:anthocyanidin 3,5-diglucoside 5-O-glucoside-6-O-hydroxycinnamoyltransferase | Caffeoyl-CoA + Pelargonidin 3,5-di-beta-D-glucoside ⇌ Coenzyme A + proton + Pelargonidin 3-glucoside 5-caffeoylglucoside | cytosol | - | HMPREF1390_RS00315 | -
hydroxycinnamoyl-CoA:anthocyanidin 3,5-diglucoside 5-O-glucoside-6-O-hydroxycinnamoyltransferase | Caffeoyl-CoA + Delphinidin 3,5-diglucoside ⇌ Coenzyme A + Delphinidin 3-glucoside 5-caffoyl-glucoside + proton | cytosol | - | HMPREF1390_RS00315 | -
hydroxycinnamoyl-CoA:anthocyanidin 3,5-diglucoside 5-O-glucoside-6-O-hydroxycinnamoyltransferase | 4-coumaroyl-CoA(4-) + Pelargonidin 3,5-di-beta-D-glucoside ⇌ Pelargonidin 3-O-beta-D-glucoside 5-O-(6-coumaroyl-beta-D-glucoside) + Coenzyme A | cytosol | - | HMPREF1390_RS00315 | -
hydroxycinnamoyl-CoA:anthocyanidin 3,5-diglucoside 5-O-glucoside-6-O-hydroxycinnamoyltransferase | 4-coumaroyl-CoA(4-) + Delphinidin 3,5-diglucoside ⇌ Delphinidin 3-O-beta-D-glucoside 5-O-(6-coumaroyl-beta-D-glucoside) + Coenzyme A | cytosol | - | HMPREF1390_RS00315 | -
hydroxycinnamoyl-CoA:anthocyanidin 3,5-diglucoside 5-O-glucoside-6-O-hydroxycinnamoyltransferase | Caffeoyl-CoA + Cyanin ⇌ Cyanidin 3-glucoside 5-caffeoylglucoside + Coenzyme A + proton | cytosol | - | HMPREF1390_RS00315 | -
hydroxycinnamoyl-CoA:anthocyanidin 3,5-diglucoside 5-O-glucoside-6-O-hydroxycinnamoyltransferase | 4-coumaroyl-CoA(4-) + Cyanin ⇌ Cyanidin 3-O-beta-D-glucoside 5-O-(6-coumaroyl-beta-D-glucoside) + Coenzyme A | cytosol | - | HMPREF1390_RS00315 | -
4-Methylumbelliferyl-acetate acylhydrolase | 4-Methylumbelliferyl acetate + Water ⇌ Acetate + proton + Hymecromone | cytosol | - | WP_002504939.1 | -
(R)-mandelate:NAD+ 2-oxidoreductase | Nicotinamide adenine dinucleotide + (R)-Mandelate ⇌ Benzoylformate + proton + Nicotinamide adenine dinucleotide - reduced | cytosol | - | EQW00_RS07295 or HMPREF1390_RS09665 | -
(R)-(+)-Citronellal:NAD+ Oxidoreductase | Water + Nicotinamide adenine dinucleotide + (R)-(+)-Citronellal ⇌ Citronellate + 2 proton + Nicotinamide adenine dinucleotide - reduced | cytosol | - | HMPREF1390_RS09665 or EQW00_RS07295 | -
(S)-(-)-Citronellal:NAD+ Oxidoreductase | Water + Nicotinamide adenine dinucleotide + (S)-3,7-Dimethyloct-6-enal ⇌ Citronellate + 2 proton + Nicotinamide adenine dinucleotide - reduced | cytosol | - | HMPREF1390_RS09665 or EQW00_RS07295 | -
violaxanthin-neoxanthin isomerase (epoxide-opening) | Violaxanthin ⇌ Neoxanthin | cytosol | - | HMPREF1390_RS02835 or WP_002469329.1 or WP_002456826.1 | -
violaxanthin-neoxanthin isomerase (epoxide-opening) | 9-cis-Neoxanthin ⇌ 9-cis-Violaxanthin | cytosol | - | WP_002469329.1 or WP_002456826.1 or HMPREF1390_RS02835 | -

Subsystem: Flavonoid, isoflavonoid, and polyphenol metabolism